De Novo Triacylglycerol Biosynthesis TG(20:3(5Z,8Z,11Z)/22:4(7Z,10Z,13Z,16Z)/24:1(15Z)) (SMP0067933, PW068943)

Organism: Mus musculus
Category: Metabolic

Description:
A triglyceride (TG, triacylglycerol, TAG, or triacylglyceride) is an ester derived from glycerol and three fatty acids. Triglycerides are the main constituents of body fat in humans and other animals, as well as vegetable fat. They are also present in the blood to enable the bidirectional transference of adipose fat and blood glucose from the liver, and are a major component of human skin oils (Wikipedia). De novo biosynthesis of triglycerides is also known as the phosphatidic acid pathway, and it is mainly associated with the liver and adipose tissue. All membrane-localized enzymes are coloured dark green in the image. First, dihydroxyacetone phosphate (or glycerone phosphate) from glycolysis is used by the cytosolic enzyme glycerol-3-phosphate dehydrogenase [NAD(+)] to synthesize sn-glycerol 3-phosphate. Second, the mitochondrial outer membrane enzyme glycerol-3-phosphate acyltransferase esterifies an acyl-group to the sn-1 position of sn-glycerol 3-phosphate to form 1-acyl-sn-glycerol 3-phosphate (lysophosphatidic acid or LPA). The next three steps are localized to the endoplasmic reticulum membrane. The enzyme 1-acyl-sn-glycerol-3-phosphate acyltransferase converts LPA into phosphatidic acid (1,2-diacyl-sn-glycerol 3-phosphate) by esterifying an acyl-group to the sn-2 position of the glycerol backbone. Next, magnesium-dependent phosphatidate phosphatase catalyzes the conversion of phosphatidic acid into diacylglycerol. Last, the enzyme diacylglycerol O-acyltransferase synthesizes triacylglycerol from diacylglycerol and a fatty acyl-CoA.

Reactions and transport:
1. NADH + Dihydroxyacetone phosphate + Hydrogen Ion => NAD + Glycerol 3-phosphate; enzyme: Glycerol-3-phosphate dehydrogenase [NAD(+)], cytoplasmic (Gpd1)
2. Meadoyl-CoA + Glycerol 3-phosphate => Coenzyme A + LPA(20:3(5Z,8Z,11Z)/0:0); enzyme: Glycerol-3-phosphate acyltransferase 1, mitochondrial (Gpam)
3. Transport: LPA(20:3(5Z,8Z,11Z)/0:0) [Mitochondrial Outer Membrane] => LPA(20:3(5Z,8Z,11Z)/0:0) [Endoplasmic Reticulum Membrane]
4. LPA(20:3(5Z,8Z,11Z)/0:0) + Adrenoyl-CoA => Coenzyme A + PA(20:3(5Z,8Z,11Z)/22:4(7Z,10Z,13Z,16Z)); enzyme: 1-acyl-sn-glycerol-3-phosphate acyltransferase beta (Agpat2)
5. Water + PA(20:3(5Z,8Z,11Z)/22:4(7Z,10Z,13Z,16Z)) => DG(20:3(5Z,8Z,11Z)/22:4(7Z,10Z,13Z,16Z)/0:0) + Phosphate; enzyme: Phosphatidate phosphatase LPIN1 (Lpin1)
6. Nervonoyl-CoA + DG(20:3(5Z,8Z,11Z)/22:4(7Z,10Z,13Z,16Z)/0:0) => Coenzyme A + TG(20:3(5Z,8Z,11Z)/22:4(7Z,10Z,13Z,16Z)/24:1(15Z)); enzyme: Diacylglycerol O-acyltransferase 1 (Dgat1)

Linked pathways:
Glycolysis via Dihydroxyacetone phosphate

Proteins:
Diacylglycerol O-acyltransferase 1 (Dgat1, Q9Z2A7); Glycerol-3-phosphate acyltransferase 1, mitochondrial (Gpam, Q61586); Phosphatidate phosphatase LPIN1 (Lpin1, Q91ZP3); 1-acyl-sn-glycerol-3-phosphate acyltransferase beta (Agpat2, Q8K3K7); Glycerol-3-phosphate dehydrogenase [NAD(+)], cytoplasmic (Gpd1, P13707)

Metabolites:
Adrenoyl-CoA; Coenzyme A; DG(20:3(5Z,8Z,11Z)/22:4(7Z,10Z,13Z,16Z)/0:0); Dihydroxyacetone phosphate; Glycerol 3-phosphate; Hydrogen Ion; LPA(20:3(5Z,8Z,11Z)/0:0); Meadoyl-CoA; NAD; NADH; Nervonoyl-CoA; PA(20:3(5Z,8Z,11Z)/22:4(7Z,10Z,13Z,16Z)); Phosphate; TG(20:3(5Z,8Z,11Z)/22:4(7Z,10Z,13Z,16Z)/24:1(15Z)); Water